One subsystem of AGORA2 Proteus mirabilis WGLW4, a genome-scale metabolic model of Proteus mirabilis WGLW4, version 2.01: 8 reactions and 2 genes.
Reactions are grouped by the subsystem they have in other AGORA2 strains.

1. Glycerone Phosphate Phosphohydrolase (Fostamatinib), periplasmatic
   O2 [periplasm] + R788 (Fostamatinib) [periplasm] → CO2 [periplasm] + H+ [cytoplasm] + phosphate [cytoplasm] + R406 [periplasm]

2. Chloramphenicol Microbiota nitroreduction
   Chloramphenicol + H+ + NADPH ⇌ H2O + NADP+ + Nitrosochloramphenicol  (cytoplasm)
   Genes: 1125693.3.1670.peg

3. Cytochrome Cbb3 oxidase (Ubiquinol), periplasmatic
   4 H+ [cytoplasm] + 0.5 O2 [cytoplasm] + Ubiquinol-8 [cytoplasm] → H2O [cytoplasm] + 4 H+ [periplasm] + Ubiquinone-8 [cytoplasm]

4. Clonazepam Microbiota nitroreduction
   Clonazepam + 3 H+ + 3 NADPH ⇌ 7-Aminoclonazepam + 2 H2O + 3 NADP+  (cytoplasm)
   Genes: 1125693.3.1670.peg

5. Cytosine Deaminase (5-Fluorocytosine)
   5-Fluorocytosine + H2O + H+ → 5-Fluorouracil + Ammonium  (cytoplasm)
   Genes: 1125693.3.1738.peg

6. H+/K+ Gastric/Non-Gastric P-ATPase And ABC ATPase, periplasmatic, EC 3.6.3.10, 3.6.3.12
   ATP [cytoplasm] + H2O [cytoplasm] + potassium [periplasm] → ADP [cytoplasm] + H+ [periplasm] + potassium [cytoplasm] + phosphate [cytoplasm]

7. Nitrazepam Microbiota nitroreduction
   3 H+ + 3 NADPH + Nitrazepam, Benzalin, Neozepam ⇌ 7-Amino Nitrozepam + 2 H2O + 3 NADP+  (cytoplasm)
   Genes: 1125693.3.1670.peg

8. NAD(P) transhydrogenase, periplasmatic, EC 1.6.1.1
   2 H+ [periplasm] + NADH [cytoplasm] + NADP+ [cytoplasm] → 2 H+ [cytoplasm] + NAD+ [cytoplasm] + NADPH [cytoplasm]

Subsystem: Drug metabolism